Fructose and mannose metabolism in an organism or community that the file does not name
Subsystem of Rmarinus_578_model (steinng/rmarinus), a genome-scale metabolic model of an organism or community that the file does not name. It holds 10 reactions and 9 genes.

reaction | equation | compartment | EC | gene rule | PMID
HEX2: hexokinase (D-mannose:ATP) | ATP + D-Mannose -> ADP + H+ + D-Mannose 6-phosphate | cytosol | - | - | -
MAN6PI: mannose-6-phosphate isomerase | D-Mannose 6-phosphate <-> D-Fructose 6-phosphate | cytosol | 5.3.1.8 | peg.1252 | -
PMANM: phosphomannomutase | D-Mannose 1-phosphate <-> D-Mannose 6-phosphate | cytosol | 5.4.2.8 | peg.1804 | -
MAN1PT: mannose-1-phosphate guanylyltransferase | GTP + H+ + D-Mannose 1-phosphate -> GDP-D-mannose + Diphosphate | cytosol | 2.7.7.13 | peg.887 | -
MANGS: mannosylglycerate synthase | GDP-D-mannose + (R)-Glycerate <-> GDP + 2(alpha-D-Mannosyl)-D-glycerate | cytosol | 2.4.1.269 | peg.1234 | -
MAN3PGS: mannosyl-3-phosphoglycerate synthase | 3-Phospho-D-glycerate + GDP-D-mannose -> GDP + 2-(alpha-D-Mannosyl)-3-phosphoglycerate | cytosol | 2.4.1.217 | peg.498 | -
MAN3PGP: mannosyl-3-phosphoglycerate phosphatase | H2O + 2-(alpha-D-Mannosyl)-3-phosphoglycerate -> 2(alpha-D-Mannosyl)-D-glycerate + Phosphate | cytosol | 3.1.3.70 | peg.497 | -
XYLI2: xylose isomerase | D-Glucose <-> D-Fructose | cytosol | 5.3.1.5 | peg.430 | -
FRUK: Fructokinase | ATP + D-Fructose -> ADP + D-Fructose 6-phosphate + H+ | cytosol | 2.7.1.56 | peg.110 | -
FBA2: D-Fructose 1-phosphate D-glyceraldehyde-3-phosphate-lyase | D-Fructose 1-phosphate <-> Dihydroxyacetone phosphate + D-Glyceraldehyde | cytosol | 4.1.2.13 | peg.2125 | -